EMBL GEMs Clostridium acetobutylicum ATCC 824: Glycerophospholipid metabolism
Organism: Clostridium acetobutylicum ATCC 824
109 reactions and 17 genes.
The model file names no subsystems; reactions are grouped by the subsystem or pathway that their identifiers have in BiGG, VMH, KEGG or MetaCyc, so a group may be only a fragment of its pathway.

1. Acyl-(acyl carrier protein):phosphate acyltransferase (C14:1) (ACPPAT141)
   H+ + Phosphate + Cis-tetradec-7-enoyl-[acyl-carrier protein] (n-C14:1) → Acyl carrier protein + Tetradecanoyl-phosphate (n-C14:1)  (cytosol)

2. Acyl-phosphate:glycerol-3-phosphate acyltransferase (C14:1) (APG3PAT141)
   Glycerol 3-phosphate + Tetradecanoyl-phosphate (n-C14:1) → 1-tetradec-7-enoyl-sn-glycerol 3-phosphate + H+ + Phosphate  (cytosol)
   Genes: NP_349114.1

3. 1-tetradec-7-enoyl-sn-glycerol 3-phosphate O-acyltransferase (n-C14:1) (AGPAT141), EC 2.3.1.51
   1-tetradec-7-enoyl-sn-glycerol 3-phosphate + Cis-tetradec-7-enoyl-[acyl-carrier protein] (n-C14:1) → Acyl carrier protein + 1,2-ditetradec-7-enoyl-sn-glycerol 3-phosphate  (cytosol)

4. CDP-diacylglycerol synthetase (n-C14:1) (DASYN141), EC 2.7.7.41
   CTP + H+ + 1,2-ditetradec-7-enoyl-sn-glycerol 3-phosphate → CDP-1,2-ditetradec-7-enoylglycerol + Diphosphate  (cytosol)

5. Phosphatidylglycerol synthase (n-C14:1) (PGSA141)
   CDP-1,2-ditetradec-7-enoylglycerol + Glycerol 3-phosphate → CMP + H+ + Phosphatidylglycerophosphate (ditetradec-7-enoyl, n-C14:1)  (cytosol)

6. Diacylglycerol kinase (n-C16:0) (DAGK160), EC 2.7.1.107
   1,2-Diacyl-sn-glycerol (dihexadecanoyl, n-C16:0) + ATP → ADP + H+ + 1,2-dihexadecanoyl-sn-glycerol 3-phosphate  (cytosol)
   Genes: NP_347925.1

7. CDP-diacylglycerol synthetase (n-C16:0) (DASYN160), EC 2.7.7.41
   CTP + H+ + 1,2-dihexadecanoyl-sn-glycerol 3-phosphate → CDP-1,2-dihexadecanoylglycerol + Diphosphate  (cytosol)
   Genes: NP_348429.1

8. Phosphatidylglycerol synthase (n-C16:0) (PGSA160), EC 2.7.8.5
   CDP-1,2-dihexadecanoylglycerol + Glycerol 3-phosphate → CMP + H+ + Phosphatidylglycerophosphate (dihexadecanoyl, n-C16:0)  (cytosol)
   Genes: NP_348439.1

9. Phosphatidylserine syntase (n-C16:0) (PSSA160), EC 2.7.8.8
   CDP-1,2-dihexadecanoylglycerol + L-Serine → CMP + H+ + Phosphatidylserine (dihexadecanoyl, n-C16:0)  (cytosol)
   Genes: NP_347313.1 or NP_347434.1

10. Phosphatidylserine decarboxylase (n-C16:0) (PSD160), EC 4.1.1.65
   H+ + Phosphatidylserine (dihexadecanoyl, n-C16:0) → CO2 + Phosphatidylethanolamine (dihexadecanoyl, n-C16:0)  (cytosol)
   Genes: NP_346678.1

11. Lysophospholipase L2 (2-acylglycerophosphoethanolamine, n-C16:0) (LPLIPAL2E160), EC 3.1.1.5
   2-Acyl-sn-glycero-3-phosphoethanolamine (n-C16:0) + H2O → Sn-Glycero-3-phosphoethanolamine + H+ + Hexadecanoate (n-C16:0)  (cytosol)
   Genes: NP_348863.1 or NP_350247.1

12. Glycerophosphodiester phosphodiesterase (Glycerophosphoethanolamine) (GPDDA2), EC 3.1.4.46
   Sn-Glycero-3-phosphoethanolamine + H2O → Ethanolamine + Glycerol 3-phosphate + H+  (cytosol)
   Genes: NP_149179.1 or NP_347070.1

13. Glycerol-3-phosphate acyltransferase (C12:0) (G3PAT120), EC 2.3.1.15
   Dodecanoyl-ACP (n-C12:0ACP) + Glycerol 3-phosphate → 1-dodecanoyl-sn-glycerol 3-phosphate + Acyl carrier protein  (cytosol)
   Genes: NP_348372.1

14. 1-tetradecanoyl-sn-glycerol 3-phosphate O-acyltransferase (n-C12:0) (AGPAT120), EC 2.3.1.51
   1-dodecanoyl-sn-glycerol 3-phosphate + Dodecanoyl-ACP (n-C12:0ACP) → Acyl carrier protein + 1,2-didodecanoyl-sn-glycerol 3-phosphate  (cytosol)
   Genes: NP_347325.1 or NP_347601.1

15. CDP-diacylglycerol synthetase (n-C12:0) (DASYN120), EC 2.7.7.41
   CTP + H+ + 1,2-didodecanoyl-sn-glycerol 3-phosphate → CDP-1,2-didodecanoylglycerol + Diphosphate  (cytosol)
   Genes: NP_348429.1

16. Phosphatidylglycerol synthase (n-C12:0) (PGSA120), EC 2.7.8.5
   CDP-1,2-didodecanoylglycerol + Glycerol 3-phosphate → CMP + H+ + Phosphatidylglycerophosphate (didodecanoyl, n-C12:0)  (cytosol)
   Genes: NP_348439.1

17. Phosphatidylserine syntase (n-C12:0) (PSSA120), EC 2.7.8.8
   CDP-1,2-didodecanoylglycerol + L-Serine → CMP + H+ + Phosphatidylserine (didodecanoyl, n-C12:0)  (cytosol)
   Genes: NP_347313.1 or NP_347434.1

18. Phosphatidylserine decarboxylase (n-C12:0) (PSD120), EC 4.1.1.65
   H+ + Phosphatidylserine (didodecanoyl, n-C12:0) → CO2 + Phosphatidylethanolamine (didodecanoyl, n-C12:0)  (cytosol)
   Genes: NP_346678.1

19. Phosphatidate phosphatase (n-C12:0) (PAPA120)
   H2O + 1,2-didodecanoyl-sn-glycerol 3-phosphate → 1,2-Diacyl-sn-glycerol (didodecanoyl, n-C12:0) + Phosphate  (cytosol)

20. Diacylglycerol kinase (n-C12:0) (DAGK120)
   1,2-Diacyl-sn-glycerol (didodecanoyl, n-C12:0) + ATP → ADP + H+ + 1,2-didodecanoyl-sn-glycerol 3-phosphate  (cytosol)
   Genes: NP_347925.1

21. Glycerol-3-phosphate acyltransferase (C14:0) (G3PAT140), EC 2.3.1.15
   Glycerol 3-phosphate + Myristoyl-ACP (n-C14:0ACP) → 1-tetradecanoyl-sn-glycerol 3-phosphate + Acyl carrier protein  (cytosol)
   Genes: NP_348372.1

22. 1-tetradecanoyl-sn-glycerol 3-phosphate O-acyltransferase (n-C14:0) (AGPAT140), EC 2.3.1.51
   1-tetradecanoyl-sn-glycerol 3-phosphate + Myristoyl-ACP (n-C14:0ACP) → Acyl carrier protein + 1,2-ditetradecanoyl-sn-glycerol 3-phosphate  (cytosol)
   Genes: NP_347325.1 or NP_347601.1

23. CDP-diacylglycerol synthetase (n-C14:0) (DASYN140), EC 2.7.7.41
   CTP + H+ + 1,2-ditetradecanoyl-sn-glycerol 3-phosphate → CDP-1,2-ditetradecanoylglycerol + Diphosphate  (cytosol)
   Genes: NP_348429.1

24. Phosphatidylglycerol synthase (n-C14:0) (PGSA140)
   CDP-1,2-ditetradecanoylglycerol + Glycerol 3-phosphate → CMP + H+ + Phosphatidylglycerophosphate (ditetradecanoyl, n-C14:0)  (cytosol)
   Genes: NP_348439.1

25. Phosphatidylserine syntase (n-C14:0) (PSSA140)
   CDP-1,2-ditetradecanoylglycerol + L-Serine → CMP + H+ + Phosphatidylserine (ditetradecanoyl, n-C14:0)  (cytosol)
   Genes: NP_347313.1 or NP_347434.1

26. Phosphatidylserine decarboxylase (n-C14:0) (PSD140)
   H+ + Phosphatidylserine (ditetradecanoyl, n-C14:0) → CO2 + Phosphatidylethanolamine (ditetradecanoyl, n-C14:0)  (cytosol)
   Genes: NP_346678.1

27. Phosphatidate phosphatase (n-C14:0) (PAPA140)
   H2O + 1,2-ditetradecanoyl-sn-glycerol 3-phosphate → 1,2-Diacyl-sn-glycerol (ditetradecanoyl, n-C14:0) + Phosphate  (cytosol)

28. Diacylglycerol kinase (n-C14:0) (DAGK140)
   1,2-Diacyl-sn-glycerol (ditetradecanoyl, n-C14:0) + ATP → ADP + H+ + 1,2-ditetradecanoyl-sn-glycerol 3-phosphate  (cytosol)
   Genes: NP_347925.1

29. Glycerol-3-phosphate acyltransferase (C16:0) (G3PAT160), EC 2.3.1.15
   Glycerol 3-phosphate + Palmitoyl-ACP (n-C16:0ACP) → 1-hexadecanoyl-sn-glycerol 3-phosphate + Acyl carrier protein  (cytosol)
   Genes: NP_348372.1

30. 1-hexadecanoyl-sn-glycerol 3-phosphate O-acyltransferase (n-C16:0) (AGPAT160), EC 2.3.1.51
   1-hexadecanoyl-sn-glycerol 3-phosphate + Palmitoyl-ACP (n-C16:0ACP) → Acyl carrier protein + 1,2-dihexadecanoyl-sn-glycerol 3-phosphate  (cytosol)
   Genes: NP_347325.1 or NP_347601.1

31. Glycerol-3-phosphate acyltransferase (C16:1) (G3PAT161), EC 2.3.1.15
   Glycerol 3-phosphate + Cis-hexadec-9-enoyl-[acyl-carrier protein] (n-C16:1) → 1-hexadec-9-enoyl-sn-glycerol 3-phosphate + Acyl carrier protein  (cytosol)
   Genes: NP_348372.1

32. 1-hexadec-7-enoyl-sn-glycerol 3-phosphate O-acyltransferase (n-C16:1) (AGPAT161), EC 2.3.1.51
   1-hexadec-9-enoyl-sn-glycerol 3-phosphate + Cis-hexadec-9-enoyl-[acyl-carrier protein] (n-C16:1) → Acyl carrier protein + 1,2-dihexadec-9-enoyl-sn-glycerol 3-phosphate  (cytosol)
   Genes: NP_347325.1 or NP_347601.1

33. CDP-diacylglycerol synthetase (n-C16:1) (DASYN161), EC 2.7.7.41
   CTP + H+ + 1,2-dihexadec-9-enoyl-sn-glycerol 3-phosphate → CDP-1,2-dihexadec-9-enoylglycerol + Diphosphate  (cytosol)
   Genes: NP_348429.1

34. Phosphatidylglycerol synthase (n-C16:1) (PGSA161), EC 2.7.8.5
   CDP-1,2-dihexadec-9-enoylglycerol + Glycerol 3-phosphate → CMP + H+ + Phosphatidylglycerophosphate (dihexadec-9-enoyl, n-C16:1)  (cytosol)
   Genes: NP_348439.1

35. Phosphatidylserine syntase (n-C16:1) (PSSA161), EC 2.7.8.8
   CDP-1,2-dihexadec-9-enoylglycerol + L-Serine → CMP + H+ + Phosphatidylserine (dihexadec-9-enoyl, n-C16:1)  (cytosol)
   Genes: NP_347313.1 or NP_347434.1

36. Phosphatidylserine decarboxylase (n-C16:1) (PSD161), EC 4.1.1.65
   H+ + Phosphatidylserine (dihexadec-9-enoyl, n-C16:1) → CO2 + Phosphatidylethanolamine (dihexadec-9enoyl, n-C16:1)  (cytosol)
   Genes: NP_346678.1

37. Phosphatidate phosphatase (n-C16:1) (PAPA161)
   H2O + 1,2-dihexadec-9-enoyl-sn-glycerol 3-phosphate → 1,2-Diacyl-sn-glycerol (dihexadec-9-enoyl, n-C16:1) + Phosphate  (cytosol)

38. Diacylglycerol kinase (n-C16:1) (DAGK161)
   1,2-Diacyl-sn-glycerol (dihexadec-9-enoyl, n-C16:1) + ATP → ADP + H+ + 1,2-dihexadec-9-enoyl-sn-glycerol 3-phosphate  (cytosol)
   Genes: NP_347925.1

39. Glycerol-3-phosphate acyltransferase (C18:0) (G3PAT180), EC 2.3.1.15
   Glycerol 3-phosphate + Octadecanoyl-ACP (n-C18:0ACP) → 1-octadecanoyl-sn-glycerol 3-phosphate + Acyl carrier protein  (cytosol)
   Genes: NP_348372.1

40. 1-octadecanoyl-sn-glycerol 3-phosphate O-acyltransferase (n-C18:0) (AGPAT180), EC 2.3.1.51
   1-octadecanoyl-sn-glycerol 3-phosphate + Octadecanoyl-ACP (n-C18:0ACP) → Acyl carrier protein + 1,2-dioctadecanoyl-sn-glycerol 3-phosphate  (cytosol)
   Genes: NP_347325.1 or NP_347601.1

41. CDP-diacylglycerol synthetase (n-C18:0) (DASYN180), EC 2.7.7.41
   CTP + H+ + 1,2-dioctadecanoyl-sn-glycerol 3-phosphate → CDP-1,2-dioctadecanoylglycerol + Diphosphate  (cytosol)
   Genes: NP_348429.1

42. Phosphatidylglycerol synthase (n-C18:0) (PGSA180), EC 2.7.8.5
   CDP-1,2-dioctadecanoylglycerol + Glycerol 3-phosphate → CMP + H+ + Phosphatidylglycerophosphate (dioctadecanoyl, n-C18:0)  (cytosol)
   Genes: NP_348439.1

43. Phosphatidylserine syntase (n-C18:0) (PSSA180), EC 2.7.8.8
   CDP-1,2-dioctadecanoylglycerol + L-Serine → CMP + H+ + Phosphatidylserine (dioctadecanoyl, n-C18:0)  (cytosol)
   Genes: NP_347313.1 or NP_347434.1

44. Phosphatidylserine decarboxylase (n-C18:0) (PSD180), EC 4.1.1.65
   H+ + Phosphatidylserine (dioctadecanoyl, n-C18:0) → CO2 + Phosphatidylethanolamine (dioctadecanoyl, n-C18:0)  (cytosol)
   Genes: NP_346678.1

45. Phosphatidate phosphatase (n-C18:0) (PAPA180)
   H2O + 1,2-dioctadecanoyl-sn-glycerol 3-phosphate → 1,2-Diacyl-sn-glycerol (dioctadecanoyl, n-C18:0) + Phosphate  (cytosol)

46. Diacylglycerol kinase (n-C18:0) (DAGK180)
   1,2-Diacyl-sn-glycerol (dioctadecanoyl, n-C18:0) + ATP → ADP + H+ + 1,2-dioctadecanoyl-sn-glycerol 3-phosphate  (cytosol)
   Genes: NP_347925.1

47. Glycerol-3-phosphate acyltransferase (C18:1) (G3PAT181), EC 2.3.1.15
   Glycerol 3-phosphate + Cis-octadec-11-enoyl-[acyl-carrier protein] (n-C18:1) → 1-octadec-11-enoyl-sn-glycerol 3-phosphate + Acyl carrier protein  (cytosol)
   Genes: NP_348372.1

48. 1-octadec-7-enoyl-sn-glycerol 3-phosphate O-acyltransferase (n-C18:1) (AGPAT181), EC 2.3.1.51
   1-octadec-11-enoyl-sn-glycerol 3-phosphate + Cis-octadec-11-enoyl-[acyl-carrier protein] (n-C18:1) → Acyl carrier protein + 1,2-dioctadec-11-enoyl-sn-glycerol 3-phosphate  (cytosol)
   Genes: NP_347325.1 or NP_347601.1

49. CDP-diacylglycerol synthetase (n-C18:1) (DASYN181), EC 2.7.7.41
   CTP + H+ + 1,2-dioctadec-11-enoyl-sn-glycerol 3-phosphate → CDP-1,2-dioctadec-11-enoylglycerol + Diphosphate  (cytosol)
   Genes: NP_348429.1

50. Phosphatidylglycerol synthase (n-C18:1) (PGSA181), EC 2.7.8.5
   CDP-1,2-dioctadec-11-enoylglycerol + Glycerol 3-phosphate → CMP + H+ + Phosphatidylglycerophosphate (dioctadec-11-enoyl, n-C18:1)  (cytosol)
   Genes: NP_348439.1

51. Phosphatidylserine syntase (n-C18:1) (PSSA181), EC 2.7.8.8
   CDP-1,2-dioctadec-11-enoylglycerol + L-Serine → CMP + H+ + Phosphatidylserine (dioctadec-11-enoyl, n-C18:1)  (cytosol)
   Genes: NP_347313.1 or NP_347434.1

52. Phosphatidylserine decarboxylase (n-C18:1) (PSD181), EC 4.1.1.65
   H+ + Phosphatidylserine (dioctadec-11-enoyl, n-C18:1) → CO2 + Phosphatidylethanolamine (dioctadec-11-enoyl, n-C18:1)  (cytosol)
   Genes: NP_346678.1

53. Phosphatidate phosphatase (n-C18:1) (PAPA181)
   H2O + 1,2-dioctadec-11-enoyl-sn-glycerol 3-phosphate → 1,2-Diacyl-sn-glycerol (dioctadec-11-enoyl, n-C18:1) + Phosphate  (cytosol)

54. Diacylglycerol kinase (n-C18:1) (DAGK181)
   1,2-Diacyl-sn-glycerol (dioctadec-11-enoyl, n-C18:1) + ATP → ADP + H+ + 1,2-dioctadec-11-enoyl-sn-glycerol 3-phosphate  (cytosol)
   Genes: NP_347925.1

55. Glycerol-3-phosphate dehydrogenase (NAD) (G3PD1), EC 1.1.1.94
   Glycerol 3-phosphate + NAD+ ⇌ Dihydroxyacetone phosphate + H+ + NADH  (cytosol)
   Genes: NP_347951.1

56. 2-acyl-glycerophospho-ethanolamine acyltransferase (n-C16:0) (2AGPEAT160), EC 2.3.1.40
   2-Acyl-sn-glycero-3-phosphoethanolamine (n-C16:0) + ATP + Hexadecanoate (n-C16:0) → AMP + Phosphatidylethanolamine (dihexadecanoyl, n-C16:0) + Diphosphate  (cytosol)
   Genes: NP_347098.1

57. 2-acyl-glycerophospho-glycerol acyltransferase (n-C16:0) (2AGPGAT160)
   2-Acyl-sn-glycero-3-phosphoglycerol (n-C16:0) + ATP + Hexadecanoate (n-C16:0) → AMP + Phosphatidylglycerol (dihexadecanoyl, n-C16:0) + Diphosphate  (cytosol)
   Genes: NP_347098.1

58. Lysophospholipase L2 (2-acylglycerophosphoethanolamine, n-C18:0) (LPLIPAL2E180), EC 3.1.1.5
   2-Acyl-sn-glycero-3-phosphoethanolamine (n-C18:0) + H2O → Sn-Glycero-3-phosphoethanolamine + H+ + Octadecanoate (n-C18:0)  (cytosol)
   Genes: NP_348863.1 or NP_350247.1

59. 2-acyl-glycerophospho-ethanolamine acyltransferase (n-C18:0) (2AGPEAT180), EC 2.3.1.40
   2-Acyl-sn-glycero-3-phosphoethanolamine (n-C18:0) + ATP + Octadecanoate (n-C18:0) → AMP + Phosphatidylethanolamine (dioctadecanoyl, n-C18:0) + Diphosphate  (cytosol)
   Genes: NP_347098.1

60. 2-acyl-glycerophospho-glycerol acyltransferase (n-C18:0) (2AGPGAT180)
   2-Acyl-sn-glycero-3-phosphoglycerol (n-C18:0) + ATP + Octadecanoate (n-C18:0) → AMP + Phosphatidylglycerol (dioctadecanoyl, n-C18:0) + Diphosphate  (cytosol)
   Genes: NP_347098.1

61. Lysophospholipase L2 (2-acylglycerophosphoglycerol, n-C12:0) (LPLIPAL2G120)
   2-Acyl-sn-glycero-3-phosphoglycerol (n-C12:0) + H2O → Dodecanoate (n-C12:0) + Glycerophosphoglycerol + H+  (cytosol)
   Genes: NP_348863.1

62. 2-acyl-glycerophospho-glycerol acyltransferase (n-C12:0) (2AGPGAT120)
   2-Acyl-sn-glycero-3-phosphoglycerol (n-C12:0) + ATP + Dodecanoate (n-C12:0) → AMP + Phosphatidylglycerol (didodecanoyl, n-C12:0) + Diphosphate  (cytosol)
   Genes: NP_347098.1

63. Glycerophosphodiester phosphodiesterase (Glycerophosphoglycerol) (GPDDA4), EC 3.1.4.46
   Glycerophosphoglycerol + H2O → Glycerol + Glycerol 3-phosphate + H+  (cytosol)
   Genes: NP_149179.1 or NP_347070.1

64. Lysophospholipase L2 (2-acylglycerophosphoglycerol, n-C14:0) (LPLIPAL2G140)
   2-Acyl-sn-glycero-3-phosphoglycerol (n-C14:0) + H2O → Glycerophosphoglycerol + H+ + Tetradecanoate (n-C14:0)  (cytosol)
   Genes: NP_348863.1

65. 2-acyl-glycerophospho-glycerol acyltransferase (n-C14:0) (2AGPGAT140)
   2-Acyl-sn-glycero-3-phosphoglycerol (n-C14:0) + ATP + Tetradecanoate (n-C14:0) → AMP + Phosphatidylglycerol (ditetradecanoyl, n-C14:0) + Diphosphate  (cytosol)
   Genes: NP_347098.1

66. Lysophospholipase L2 (2-acylglycerophosphoglycerol, n-C14:1) (LPLIPAL2G141)
   2-Acyl-sn-glycero-3-phosphoglycerol (n-C14:1) + H2O → Glycerophosphoglycerol + H+ + Tetradecenoate (n-C14:1)  (cytosol)
   Genes: NP_348863.1

67. 2-acyl-glycerophospho-ethanolamine acyltransferase (n-C14:1) (2AGPEAT141)
   2-Acyl-sn-glycero-3-phosphoethanolamine (n-C14:1) + ATP + Tetradecenoate (n-C14:1) → AMP + Phosphatidylethanolamine (ditetradec-7-enoyl, n-C14:1) + Diphosphate  (cytosol)
   Genes: NP_347098.1

68. 2-acyl-glycerophospho-glycerol acyltransferase (n-C14:1) (2AGPGAT141)
   2-Acyl-sn-glycero-3-phosphoglycerol (n-C14:1) + ATP + Tetradecenoate (n-C14:1) → AMP + Phosphatidylglycerol (ditetradec-7-enoyl, n-C14:1) + Diphosphate  (cytosol)
   Genes: NP_347098.1

69. Lysophospholipase L2 (2-acylglycerophosphoglycerol, n-C16:0) (LPLIPAL2G160)
   2-Acyl-sn-glycero-3-phosphoglycerol (n-C16:0) + H2O → Glycerophosphoglycerol + H+ + Hexadecanoate (n-C16:0)  (cytosol)
   Genes: NP_348863.1

70. Lysophospholipase L2 (2-acylglycerophosphoglycerol, n-C16:1) (LPLIPAL2G161)
   2-Acyl-sn-glycero-3-phosphoglycerol (n-C16:1) + H2O → Glycerophosphoglycerol + H+ + Hexadecenoate (n-C16:1)  (cytosol)
   Genes: NP_348863.1

71. 2-acyl-glycerophospho-glycerol acyltransferase (n-C16:1) (2AGPGAT161)
   2-Acyl-sn-glycero-3-phosphoglycerol (n-C16:1) + ATP + Hexadecenoate (n-C16:1) → AMP + Phosphatidylglycerol (dihexadec-9-enoyl, n-C16:1) + Diphosphate  (cytosol)
   Genes: NP_347098.1

72. Lysophospholipase L2 (2-acylglycerophosphoglycerol, n-C18:0) (LPLIPAL2G180)
   2-Acyl-sn-glycero-3-phosphoglycerol (n-C18:0) + H2O → Glycerophosphoglycerol + H+ + Octadecanoate (n-C18:0)  (cytosol)
   Genes: NP_348863.1

73. Lysophospholipase L2 (2-acylglycerophosphoglycerol, n-C18:1) (LPLIPAL2G181)
   2-Acyl-sn-glycero-3-phosphoglycerol (n-C18:1) + H2O → Glycerophosphoglycerol + H+ + Octadecenoate (n-C18:1)  (cytosol)
   Genes: NP_348863.1

74. 2-acyl-glycerophospho-glycerol acyltransferase (n-C18:1) (2AGPGAT181)
   2-Acyl-sn-glycero-3-phosphoglycerol (n-C18:1) + ATP + Octadecenoate (n-C18:1) → AMP + Phosphatidylglycerol (dioctadec-11-enoyl, n-C18:1) + Diphosphate  (cytosol)
   Genes: NP_347098.1

75. Phosphatidate phosphatase (periplasmic, n-C16:0) (PAPA160pp), EC 3.1.3.4
   H2O + 1,2-dihexadecanoyl-sn-glycerol 3-phosphate → 1,2-Diacyl-sn-glycerol (dihexadecanoyl, n-C16:0) + Phosphate  (periplasm)

76. Phosphatidate phosphatase (periplasmic, n-C18:0) (PAPA180pp)
   H2O + 1,2-dioctadecanoyl-sn-glycerol 3-phosphate → 1,2-Diacyl-sn-glycerol (dioctadecanoyl, n-C18:0) + Phosphate  (periplasm)

77. Phosphatidylglycerol phosphate phosphatase (periplasm, n-C14:0) (PGPP120pp), EC 3.1.3.27
   H2O + Phosphatidylglycerophosphate (didodecanoyl, n-C12:0) → Phosphatidylglycerol (didodecanoyl, n-C12:0) + Phosphate  (periplasm)

78. Phospholipase A1 (phosphatidylglycerol, n-C12:0) (periplasm) (PLIPA1G120pp)
   H2O + Phosphatidylglycerol (didodecanoyl, n-C12:0) → 2-Acyl-sn-glycero-3-phosphoglycerol (n-C12:0) + Dodecanoate (n-C12:0) + H+  (periplasm)

79. Phosphatidylglycerol phosphate phosphatase (periplasm, n-C14:0) (PGPP140pp)
   H2O + Phosphatidylglycerophosphate (ditetradecanoyl, n-C14:0) → Phosphatidylglycerol (ditetradecanoyl, n-C14:0) + Phosphate  (periplasm)

80. Phospholipase A1 (phosphatidylglycerol, n-C14:0) (periplasm) (PLIPA1G140pp)
   H2O + Phosphatidylglycerol (ditetradecanoyl, n-C14:0) → 2-Acyl-sn-glycero-3-phosphoglycerol (n-C14:0) + H+ + Tetradecanoate (n-C14:0)  (periplasm)

81. Phosphatidylglycerol phosphate phosphatase (periplasm, n-C14:1) (PGPP141pp)
   H2O + Phosphatidylglycerophosphate (ditetradec-7-enoyl, n-C14:1) → Phosphatidylglycerol (ditetradec-7-enoyl, n-C14:1) + Phosphate  (periplasm)

82. Phospholipase A1 (phosphatidylglycerol, n-C14:1) (periplasm) (PLIPA1G141pp)
   H2O + Phosphatidylglycerol (ditetradec-7-enoyl, n-C14:1) → 2-Acyl-sn-glycero-3-phosphoglycerol (n-C14:1) + H+ + Tetradecenoate (n-C14:1)  (periplasm)

83. Phosphatidylglycerol phosphate phosphatase (periplasm, n-C16:0) (PGPP160pp), EC 3.1.3.27
   H2O + Phosphatidylglycerophosphate (dihexadecanoyl, n-C16:0) → Phosphatidylglycerol (dihexadecanoyl, n-C16:0) + Phosphate  (periplasm)

84. Phospholipase A1 (phosphatidylglycerol, n-C16:0) (periplasm) (PLIPA1G160pp)
   H2O + Phosphatidylglycerol (dihexadecanoyl, n-C16:0) → 2-Acyl-sn-glycero-3-phosphoglycerol (n-C16:0) + H+ + Hexadecanoate (n-C16:0)  (periplasm)

85. Phosphatidylglycerol phosphate phosphatase (periplasm, n-C16:1) (PGPP161pp), EC 3.1.3.27
   H2O + Phosphatidylglycerophosphate (dihexadec-9-enoyl, n-C16:1) → Phosphatidylglycerol (dihexadec-9-enoyl, n-C16:1) + Phosphate  (periplasm)

86. Phospholipase A1 (phosphatidylglycerol, n-C16:1) (periplasm) (PLIPA1G161pp)
   H2O + Phosphatidylglycerol (dihexadec-9-enoyl, n-C16:1) → 2-Acyl-sn-glycero-3-phosphoglycerol (n-C16:1) + H+ + Hexadecenoate (n-C16:1)  (periplasm)

87. Phosphatidylglycerol phosphate phosphatase (periplasm, n-C18:0) (PGPP180pp), EC 3.1.3.27
   H2O + Phosphatidylglycerophosphate (dioctadecanoyl, n-C18:0) → Phosphatidylglycerol (dioctadecanoyl, n-C18:0) + Phosphate  (periplasm)

88. Phospholipase A1 (phosphatidylglycerol, n-C18:0) (periplasm) (PLIPA1G180pp)
   H2O + Phosphatidylglycerol (dioctadecanoyl, n-C18:0) → 2-Acyl-sn-glycero-3-phosphoglycerol (n-C18:0) + H+ + Octadecanoate (n-C18:0)  (periplasm)

89. Phosphatidylglycerol phosphate phosphatase (periplasm, n-C18:1) (PGPP181pp), EC 3.1.3.27
   H2O + Phosphatidylglycerophosphate (dioctadec-11-enoyl, n-C18:1) → Phosphatidylglycerol (dioctadec-11-enoyl, n-C18:1) + Phosphate  (periplasm)

90. Phospholipase A1 (phosphatidylglycerol, n-C18:1) (periplasm) (PLIPA1G181pp)
   H2O + Phosphatidylglycerol (dioctadec-11-enoyl, n-C18:1) → 2-Acyl-sn-glycero-3-phosphoglycerol (n-C18:1) + H+ + Octadecenoate (n-C18:1)  (periplasm)

91. Phospholipase A1 (phosphatidylethanolamine, n-C14:1) (periplasm) (PLIPA1E141pp)
   H2O + Phosphatidylethanolamine (ditetradec-7-enoyl, n-C14:1) → 2-Acyl-sn-glycero-3-phosphoethanolamine (n-C14:1) + H+ + Tetradecenoate (n-C14:1)  (periplasm)

92. Phospholipase A1 (phosphatidylethanolamine, n-C16:0) (periplasm) (PLIPA1E160pp), EC 3.1.1.32
   H2O + Phosphatidylethanolamine (dihexadecanoyl, n-C16:0) → 2-Acyl-sn-glycero-3-phosphoethanolamine (n-C16:0) + H+ + Hexadecanoate (n-C16:0)  (periplasm)

93. Phospholipase A1 (phosphatidylethanolamine, n-C18:0) (periplasm) (PLIPA1E180pp), EC 3.1.1.32
   H2O + Phosphatidylethanolamine (dioctadecanoyl, n-C18:0) → 2-Acyl-sn-glycero-3-phosphoethanolamine (n-C18:0) + H+ + Octadecanoate (n-C18:0)  (periplasm)

94. Phospholipase A2 (phosphatidate, n-C12:0) (periplasm) (PLIPA2A120pp), EC 3.1.1.4
   H2O + 1,2-didodecanoyl-sn-glycerol 3-phosphate → 1-dodecanoyl-sn-glycerol 3-phosphate + Dodecanoate (n-C12:0) + H+  (periplasm)

95. Lysophospholipase L1 (2-acylglycerophosphotidate, n-C12:0) (periplasm) (LPLIPAL1A120pp), EC 3.1.1.5
   1-dodecanoyl-sn-glycerol 3-phosphate + H2O → Dodecanoate (n-C12:0) + Glycerol 3-phosphate + H+  (periplasm)
   Genes: NP_350038.1

96. Phospholipase A2 (phosphatidate, n-C14:0) (periplasm) (PLIPA2A140pp), EC 3.1.1.4
   H2O + 1,2-ditetradecanoyl-sn-glycerol 3-phosphate → 1-tetradecanoyl-sn-glycerol 3-phosphate + H+ + Tetradecanoate (n-C14:0)  (periplasm)

97. Lysophospholipase L1 (2-acylglycerophosphotidate, n-C14:0) (periplasm) (LPLIPAL1A140pp), EC 3.1.1.5
   1-tetradecanoyl-sn-glycerol 3-phosphate + H2O → Glycerol 3-phosphate + H+ + Tetradecanoate (n-C14:0)  (periplasm)
   Genes: NP_350038.1

98. Phospholipase A2 (phosphatidate, n-C16:1) (periplasm) (PLIPA2A161pp)
   H2O + 1,2-dihexadec-9-enoyl-sn-glycerol 3-phosphate → 1-hexadec-9-enoyl-sn-glycerol 3-phosphate + H+ + Hexadecenoate (n-C16:1)  (periplasm)

99. Lysophospholipase L1 (2-acylglycerophosphotidate, n-C16:1) (periplasm) (LPLIPAL1A161pp)
   1-hexadec-9-enoyl-sn-glycerol 3-phosphate + H2O → Glycerol 3-phosphate + H+ + Hexadecenoate (n-C16:1)  (periplasm)
   Genes: NP_350038.1

100. Phospholipase A2 (phosphatidate, n-C18:1) (periplasm) (PLIPA2A181pp)
   H2O + 1,2-dioctadec-11-enoyl-sn-glycerol 3-phosphate → 1-octadec-11-enoyl-sn-glycerol 3-phosphate + H+ + Octadecenoate (n-C18:1)  (periplasm)

101. Lysophospholipase L1 (2-acylglycerophosphotidate, n-C18:1) (periplasm) (LPLIPAL1A181pp)
   1-octadec-11-enoyl-sn-glycerol 3-phosphate + H2O → Glycerol 3-phosphate + H+ + Octadecenoate (n-C18:1)  (periplasm)
   Genes: NP_350038.1

102. Phospholipase A2 (phosphatidylethanolamine, n-C12:0) (periplasm) (PLIPA2E120pp)
   H2O + Phosphatidylethanolamine (didodecanoyl, n-C12:0) → 1-Acyl-sn-glycero-3-phosphoethanolamine (n-C12:0) + Dodecanoate (n-C12:0) + H+  (periplasm)

103. Lysophospholipase L1 (2-acylglycerophosphoethanolamine, n-C12:0) (periplasm) (LPLIPAL1E120pp)
   1-Acyl-sn-glycero-3-phosphoethanolamine (n-C12:0) + H2O → Dodecanoate (n-C12:0) + Sn-Glycero-3-phosphoethanolamine + H+  (periplasm)
   Genes: NP_350038.1

104. Phospholipase A2 (phosphatidylethanolamine, n-C14:0) (periplasm) (PLIPA2E140pp)
   H2O + Phosphatidylethanolamine (ditetradecanoyl, n-C14:0) → 1-Acyl-sn-glycero-3-phosphoethanolamine (n-C14:0) + H+ + Tetradecanoate (n-C14:0)  (periplasm)

105. Lysophospholipase L1 (2-acylglycerophosphoethanolamine, n-C14:0) (periplasm) (LPLIPAL1E140pp)
   1-Acyl-sn-glycero-3-phosphoethanolamine (n-C14:0) + H2O → Sn-Glycero-3-phosphoethanolamine + H+ + Tetradecanoate (n-C14:0)  (periplasm)
   Genes: NP_350038.1

106. Phospholipase A2 (phosphatidylethanolamine, n-C16:1) (periplasm) (PLIPA2E161pp)
   H2O + Phosphatidylethanolamine (dihexadec-9enoyl, n-C16:1) → 1-Acyl-sn-glycero-3-phosphoethanolamine (n-C16:1) + H+ + Hexadecenoate (n-C16:1)  (periplasm)

107. Lysophospholipase L1 (2-acylglycerophosphoethanolamine, n-C16:1) (periplasm) (LPLIPAL1E161pp)
   1-Acyl-sn-glycero-3-phosphoethanolamine (n-C16:1) + H2O → Sn-Glycero-3-phosphoethanolamine + H+ + Hexadecenoate (n-C16:1)  (periplasm)
   Genes: NP_350038.1

108. Phospholipase A2 (phosphatidylethanolamine, n-C18:1) (periplasm) (PLIPA2E181pp)
   H2O + Phosphatidylethanolamine (dioctadec-11-enoyl, n-C18:1) → 1-Acyl-sn-glycero-3-phosphoethanolamine (n-C18:1) + H+ + Octadecenoate (n-C18:1)  (periplasm)

109. Lysophospholipase L1 (2-acylglycerophosphoethanolamine, n-C18:1) (periplasm) (LPLIPAL1E181pp)
   1-Acyl-sn-glycero-3-phosphoethanolamine (n-C18:1) + H2O → Sn-Glycero-3-phosphoethanolamine + H+ + Octadecenoate (n-C18:1)  (periplasm)
   Genes: NP_350038.1